A KEGG organism pathway
Organism: Enterococcus faecalis 7L76 (Prokaryotes > Bacteria > Bacilli > Enterococcus)
Projected from a reference pathway through KEGG orthologs, so not all of it need apply to this organism.

Reactions
* Acrylamide => Acrylic acid. Acrylic acid + Ammonia <=> Acrylamide + H2O (R05551, EC 3.5.1.4). Catalysed by amidase: ENT_23670, ENT_27280.
* 3-Vinylcatechol => 2-Hydroxy-6-oxoocta-2,4,7-trienoate. 3-Vinylcatechol + Oxygen <=> 2-Hydroxy-6-oxoocta-2,4,7-trienoate (R05404, EC 1.13.11.2). Catalysed by catechol 2,3-dioxygenase: ENT_24640, ENT_17690.
* 2-Phenylacetamide => Phenylacetic acid. 2-Phenylacetamide + H2O <=> Phenylacetic acid + Ammonia (R02540, EC 3.5.1.4). Catalysed by amidase: ENT_23670, ENT_27280.

The pathway described above: Styrene degradation - Enterococcus faecalis 7L76
KEGG pathway ene00643
Class: Metabolism > Xenobiotics biodegradation and metabolism
